Pathway: Peptidoglycan biosynthesis - Geobacillus sp. Y412MC61
KEGG pathway gyc00550
Organism: Geobacillus sp. Y412MC61 (Prokaryotes > Bacteria > Bacilli > Geobacillus)
Derived from the reference map by orthology, which does not show that the pathway is active here.
Class: Metabolism > Glycan biosynthesis and metabolism

[Reactions]
- UDP-N-acetyl-alpha-D-glucosamine => UDP-N-acetyl-3-(1-carboxyvinyl)-D-glucosamine. Phosphoenolpyruvate + UDP-N-acetyl-alpha-D-glucosamine <=> UDP-N-acetyl-3-(1-carboxyvinyl)-D-glucosamine + Orthophosphate (R00660, EC 2.5.1.7). Catalysed by UDP-N-acetylglucosamine 1-carboxyvinyltransferase: GYMC61_3400, GYMC61_3441.
- UDP-N-acetyl-3-(1-carboxyvinyl)-D-glucosamine => UDP-N-acetylmuramate. UDP-N-acetylmuramate + NAD+ <=> UDP-N-acetyl-3-(1-carboxyvinyl)-D-glucosamine + NADH + H+ (R03191, EC 1.3.1.98). Catalysed by UDP-N-acetylmuramate dehydrogenase: GYMC61_1710.
- UDP-N-acetylmuramate => UDP-N-acetylmuramoyl-L-alanine. ATP + UDP-N-acetylmuramate + L-Alanine <=> ADP + Orthophosphate + UDP-N-acetylmuramoyl-L-alanine (R03193, EC 6.3.2.8). Catalysed by UDP-N-acetylmuramate--alanine ligase: GYMC61_0693.
- UDP-N-acetylmuramoyl-L-alanine => UDP-N-acetylmuramoyl-L-alanyl-D-glutamate. ATP + UDP-N-acetylmuramoyl-L-alanine + D-Glutamate <=> ADP + Orthophosphate + UDP-N-acetylmuramoyl-L-alanyl-D-glutamate (R02783, EC 6.3.2.9). Catalysed by UDP-N-acetylmuramoylalanine--D-glutamate ligase: GYMC61_1891.
- UDP-N-acetylmuramoyl-L-alanyl-gamma-D-glutamyl-L-lysine + D-Alanyl-D-alanine => UDPMurNAc(oyl-L-Ala-D-gamma-Glu-L-Lys-D-Ala-D-Ala). ATP + UDP-N-acetylmuramoyl-L-alanyl-gamma-D-glutamyl-L-lysine + D-Alanyl-D-alanine <=> ADP + Orthophosphate + UDPMurNAc(oyl-L-Ala-D-gamma-Glu-L-Lys-D-Ala-D-Ala) (R04573, EC 6.3.2.10). Catalysed by UDP-N-acetylmuramoyl-tripeptide--D-alanyl-D-alanine ligase: GYMC61_1085.
- UDPMurNAc(oyl-L-Ala-D-gamma-Glu-L-Lys-D-Ala-D-Ala) + di-trans,poly-cis-Undecaprenyl phosphate => MurAc(oyl-L-Ala-D-gamma-Glu-L-Lys-D-Ala-D-Ala)-diphospho-undecaprenol. UDPMurNAc(oyl-L-Ala-D-gamma-Glu-L-Lys-D-Ala-D-Ala) + di-trans,poly-cis-Undecaprenyl phosphate <=> UMP + MurAc(oyl-L-Ala-D-gamma-Glu-L-Lys-D-Ala-D-Ala)-diphospho-undecaprenol (R05629, EC 2.7.8.13). Catalysed by phospho-N-acetylmuramoyl-pentapeptide-transferase: GYMC61_1890.
- MurAc(oyl-L-Ala-D-gamma-Glu-L-Lys-D-Ala-D-Ala)-diphospho-undecaprenol => Undecaprenyl-diphospho-N-acetylmuramoyl-(N-acetylglucosamine)-L-alanyl-gamma-D-glutamyl-L-lysyl-D-alanyl-D-alanine. MurAc(oyl-L-Ala-D-gamma-Glu-L-Lys-D-Ala-D-Ala)-diphospho-undecaprenol + UDP-N-acetyl-alpha-D-glucosamine <=> Undecaprenyl-diphospho-N-acetylmuramoyl-(N-acetylglucosamine)-L-alanyl-gamma-D-glutamyl-L-lysyl-D-alanyl-D-alanine + UDP (R05662, EC 2.4.1.227). Catalysed by UDP-N-acetylglucosamine--N-acetylmuramyl-(pentapeptide) pyrophosphoryl-undecaprenol N-acetylglucosamine transferase: GYMC61_1080.
- UDP-N-acetylmuramoyl-L-alanyl-D-glutamate => UDP-N-acetylmuramoyl-L-alanyl-gamma-D-glutamyl-meso-2,6-diaminopimelate. ATP + UDP-N-acetylmuramoyl-L-alanyl-D-glutamate + meso-2,6-Diaminoheptanedioate <=> ADP + Orthophosphate + UDP-N-acetylmuramoyl-L-alanyl-gamma-D-glutamyl-meso-2,6-diaminopimelate (R02788, EC 6.3.2.13). Catalysed by UDP-N-acetylmuramoyl-L-alanyl-D-glutamate--2,6-diaminopimelate ligase: GYMC61_1888.
- UDP-N-acetylmuramoyl-L-alanyl-gamma-D-glutamyl-meso-2,6-diaminopimelate + D-Alanyl-D-alanine => UDP-N-acetylmuramoyl-L-alanyl-D-glutamyl-6-carboxy-L-lysyl-D-alanyl-D-alanine. ATP + UDP-N-acetylmuramoyl-L-alanyl-gamma-D-glutamyl-meso-2,6-diaminopimelate + D-Alanyl-D-alanine <=> ADP + Orthophosphate + UDP-N-acetylmuramoyl-L-alanyl-D-glutamyl-6-carboxy-L-lysyl-D-alanyl-D-alanine (R04617, EC 6.3.2.10). Catalysed by UDP-N-acetylmuramoyl-tripeptide--D-alanyl-D-alanine ligase: GYMC61_1085.
- UDP-N-acetylmuramoyl-L-alanyl-D-glutamyl-6-carboxy-L-lysyl-D-alanyl-D-alanine + di-trans,poly-cis-Undecaprenyl phosphate => Undecaprenyl-diphospho-N-acetylmuramoyl-L-alanyl-D-glutamyl-meso-2,6-diaminopimeloyl-D-alanyl-D-alanine. UDP-N-acetylmuramoyl-L-alanyl-D-glutamyl-6-carboxy-L-lysyl-D-alanyl-D-alanine + di-trans,poly-cis-Undecaprenyl phosphate <=> UMP + Undecaprenyl-diphospho-N-acetylmuramoyl-L-alanyl-D-glutamyl-meso-2,6-diaminopimeloyl-D-alanyl-D-alanine (R05630, EC 2.7.8.13). Catalysed by phospho-N-acetylmuramoyl-pentapeptide-transferase: GYMC61_1890.
- Undecaprenyl-diphospho-N-acetylmuramoyl-L-alanyl-D-glutamyl-meso-2,6-diaminopimeloyl-D-alanyl-D-alanine => Undecaprenyl-diphospho-N-acetylmuramoyl-(N-acetylglucosamine)-L-alanyl-D-glutamyl-meso-2,6-diaminopimeloyl-D-alanyl-D-alanine. Undecaprenyl-diphospho-N-acetylmuramoyl-L-alanyl-D-glutamyl-meso-2,6-diaminopimeloyl-D-alanyl-D-alanine + UDP-N-acetyl-alpha-D-glucosamine <=> Undecaprenyl-diphospho-N-acetylmuramoyl-(N-acetylglucosamine)-L-alanyl-D-glutamyl-meso-2,6-diaminopimeloyl-D-alanyl-D-alanine + UDP (R05032, EC 2.4.1.227). Catalysed by UDP-N-acetylglucosamine--N-acetylmuramyl-(pentapeptide) pyrophosphoryl-undecaprenol N-acetylglucosamine transferase: GYMC61_1080.
- UDP-N-acetyl-3-(1-carboxyvinyl)-D-glucosamine => UDP-N-acetylmuramate. UDP-N-acetylmuramate + NADP+ <=> UDP-N-acetyl-3-(1-carboxyvinyl)-D-glucosamine + NADPH + H+ (R03192, EC 1.3.1.98). Catalysed by UDP-N-acetylmuramate dehydrogenase: GYMC61_1710.
- D-Alanine <=> D-Alanyl-D-alanine. ATP + 2 D-Alanine <=> ADP + Orthophosphate + D-Alanyl-D-alanine (R01150, EC 6.3.2.4). Catalysed by D-alanine-D-alanine ligase: GYMC61_1084.
- di-trans,poly-cis-Undecaprenol => di-trans,poly-cis-Undecaprenyl phosphate. ATP + di-trans,poly-cis-Undecaprenol <=> ADP + di-trans,poly-cis-Undecaprenyl phosphate (R05626, EC 2.7.1.66). Catalysed by undecaprenol kinase: GYMC61_1027.
- trans,trans-Farnesyl diphosphate => di-trans,poly-cis-Undecaprenyl diphosphate. trans,trans-Farnesyl diphosphate + 8 Isopentenyl diphosphate <=> di-trans,poly-cis-Undecaprenyl diphosphate + 8 Diphosphate (R06447, EC 2.5.1.31). Catalysed by undecaprenyl diphosphate synthase: GYMC61_2037.
- di-trans,poly-cis-Undecaprenyl diphosphate => di-trans,poly-cis-Undecaprenyl phosphate. di-trans,poly-cis-Undecaprenyl diphosphate + H2O <=> di-trans,poly-cis-Undecaprenyl phosphate + Orthophosphate (R05627, EC 3.6.1.27). Catalysed by undecaprenyl-diphosphatase: GYMC61_1073.

[Other genes on the map]
- GYMC61_0511: penicillin-binding protein, 1A family [K05366; EC 2.4.99.28, 3.4.16.4]
- GYMC61_3462: penicillin-binding protein, 1A family [K21464; EC 2.4.99.28, 3.4.16.4]
- GYMC61_1851: cell cycle protein [K03588; EC 2.4.99.28]
- GYMC61_1892: stage V sporulation protein E [K03588; EC 2.4.99.28]
- GYMC61_1634: cell cycle protein [K05837; EC 2.4.99.28]
- GYMC61_1886: Peptidoglycan glycosyltransferase [K08724]
- GYMC61_1887: stage V sporulation protein D [K08384]
- GYMC61_0183: penicillin-binding protein transpeptidase [K21465]
- GYMC61_0010: Serine-type D-Ala-D-Ala carboxypeptidase [K07258; EC 3.4.16.4]
- GYMC61_0371: Serine-type D-Ala-D-Ala carboxypeptidase [K07258; EC 3.4.16.4]
- GYMC61_0395: peptidase S11 D-alanyl-D-alanine carboxypeptidase 1 [K07258; EC 3.4.16.4]
- GYMC61_2421: peptidase M15B and M15C DD-carboxypeptidase VanY/endolysin [K07260; EC 3.4.17.14]
- GYMC61_0712: glycosyl transferase family 51 [K03693]
